Fatty acid biosynthesis in Vibrio vulnificus (strain MO6-24/O)
Subsystem of Path2Models BMID000000141023, a genome-scale metabolic model of Vibrio vulnificus (strain MO6-24/O). It holds 30 reactions and 22 genes.
The model assigns no subsystems; reactions are grouped by the KEGG pathway of their KEGG reaction, so a group may be only a fragment of its pathway. Arrows are two-way because the pipeline did not curate directions.

- H2O + (2E)-Octadecenoyl-[acp] ⇌ 3-Hydroxyoctadecanoyl-[acp] in the intracellular. R07764 (EC 4.2.1.134), encoded by VVMO6_00757.
- H(+) + 3-Oxostearoyl-[acp] + NADPH ⇌ 3-Hydroxyoctadecanoyl-[acp] + NADP(+) in the intracellular. R07763 (EC 1.1.1.100), encoded by VVMO6_01942 or VVMO6_02160 or VVMO6_03953.
- H(+) + 3-oxopalmitoyl-[acyl-carrier protein] + NADPH ⇌ (3R)-3-Hydroxypalmitoyl-[acyl-carrier protein] + NADP(+) in the intracellular. (3R)-3-Hydroxypalmitoyl-[acyl-carrier-protein]:NADP+ oxidoreductase (EC 1.1.1.100, 2.3.1.85, 2.3.1.86), encoded by VVMO6_01942 or VVMO6_02160 or VVMO6_03953.
- H2O + trans-Hexadec-2-enoyl-[acp] ⇌ (3R)-3-Hydroxypalmitoyl-[acyl-carrier protein] in the intracellular. (3R)-3-Hydroxypalmitoyl-[acyl-carrier-protein] hydro-lyase (EC 2.3.1.85, 2.3.1.86, 4.2.1.59, 4.2.1.61), encoded by VVMO6_00757 or VVMO6_01532.
- H(+) + 3-Oxotetradecanoyl-[acp] + NADPH ⇌ (3R)-3-Hydroxytetradecanoyl-[acyl-carrier protein] + NADP(+) in the intracellular. (3R)-3-Hydroxytetradecanoyl-[acyl-carrier-protein]:NADP+ oxidoreductase (EC 1.1.1.100, 2.3.1.85, 2.3.1.86), encoded by VVMO6_01942 or VVMO6_02160 or VVMO6_03953.
- H2O + trans-Tetradec-2-enoyl-[acp] ⇌ (3R)-3-Hydroxytetradecanoyl-[acyl-carrier protein] in the intracellular. (3R)-3-Hydroxypalmitoyl-[acyl-carrier-protein] hydro-lyase (EC 2.3.1.85, 2.3.1.86, 4.2.1.59, 4.2.1.61), encoded by VVMO6_00757 or VVMO6_01532.
- H(+) + 3-Oxododecanoyl-[acp] + NADPH ⇌ (R)-3-Hydroxydodecanoyl-[acp] + NADP(+) in the intracellular. (3R)-3-Hydroxydodecanoyl-[acyl-carrier-protein]:NADP+ oxidoreductase (EC 1.1.1.100, 2.3.1.85, 2.3.1.86), encoded by VVMO6_01942 or VVMO6_02160 or VVMO6_03953.
- H2O + trans-Dodec-2-enoyl-[acp] ⇌ (R)-3-Hydroxydodecanoyl-[acp] in the intracellular. (3R)-3-Hydroxybutanoyl-[acyl-carrier-protein] hydro-lyase (EC 2.3.1.85, 2.3.1.86, 4.2.1.58, 4.2.1.59, 4.2.1.60, 4.2.1.61), encoded by VVMO6_00757 or VVMO6_01532.
- H(+) + 3-Oxodecanoyl-[acp] + NADPH ⇌ (3R)-3-Hydroxydecanoyl-[acyl-carrier protein] + NADP(+) in the intracellular. (3R)-3-Hydroxydecanoyl-[acyl-carrier-protein]:NADP+ oxidoreductase (EC 1.1.1.100, 2.3.1.85, 2.3.1.86), encoded by VVMO6_01942 or VVMO6_02160 or VVMO6_03953.
- H2O + trans-Dec-2-enoyl-[acp] ⇌ (3R)-3-Hydroxydecanoyl-[acyl-carrier protein] in the intracellular. (3R)-3-Hydroxybutanoyl-[acyl-carrier-protein] hydro-lyase (EC 2.3.1.85, 2.3.1.86, 4.2.1.58, 4.2.1.59, 4.2.1.60, 4.2.1.61), encoded by VVMO6_00757 or VVMO6_01532.
- H(+) + 3-Oxooctanoyl-[acp] + NADPH ⇌ (3R)-3-Hydroxyoctanoyl-[acyl-carrier protein] + NADP(+) in the intracellular. (3R)-3-Hydroxyoctanoyl-[acyl-carrier-protein]:NADP+ oxidoreductase (EC 1.1.1.100, 2.3.1.85, 2.3.1.86), encoded by VVMO6_01942 or VVMO6_02160 or VVMO6_03953.
- H2O + trans-Oct-2-enoyl-[acp] ⇌ (3R)-3-Hydroxyoctanoyl-[acyl-carrier protein] in the intracellular. (3R)-3-Hydroxybutanoyl-[acyl-carrier-protein] hydro-lyase (EC 2.3.1.85, 2.3.1.86, 4.2.1.58, 4.2.1.59, 4.2.1.61), encoded by VVMO6_00757 or VVMO6_01532.
- H(+) + 3-Oxohexanoyl-[acp] + NADPH ⇌ (R)-3-Hydroxyhexanoyl-[acp] + NADP(+) in the intracellular. (3R)-3-Hydroxyhexanoyl-[acyl-carrier-protein]:NADP+ oxidoreductase (EC 1.1.1.100, 2.3.1.85, 2.3.1.86), encoded by VVMO6_01942 or VVMO6_02160 or VVMO6_03953.
- H2O + trans-Hex-2-enoyl-[acp] ⇌ (R)-3-Hydroxyhexanoyl-[acp] in the intracellular. (3R)-3-Hydroxybutanoyl-[acyl-carrier-protein] hydro-lyase (EC 2.3.1.85, 2.3.1.86, 4.2.1.58, 4.2.1.59), encoded by VVMO6_00757 or VVMO6_01532.
- H(+) + acetoacetyl-[acyl-carrier protein] + NADPH ⇌ NADP(+) + (3R)-3-Hydroxybutanoyl-[acyl-carrier protein] in the intracellular. (3R)-3-Hydroxybutanoyl-[acyl-carrier protein]:NADP+ oxidoreductase (EC 1.1.1.100, 2.3.1.85, 2.3.1.86), encoded by VVMO6_01942 or VVMO6_02160 or VVMO6_03953.
- H2O + But-2-enoyl-[acyl-carrier protein] ⇌ (3R)-3-Hydroxybutanoyl-[acyl-carrier protein] in the intracellular. (3R)-3-Hydroxybutanoyl-[acyl-carrier-protein] hydro-lyase (EC 4.2.1.58, 4.2.1.59), encoded by VVMO6_00757 or VVMO6_01532.
- CoA + acetyl-[acyl-carrier protein] ⇌ acetyl-CoA(4-) + holo-[acyl-carrier protein] in the intracellular. acetyl-CoA:[acyl-carrier-protein] S-acetyltransferase (EC 2.3.1.179, 2.3.1.180, 2.3.1.38, 2.3.1.41, 2.3.1.85, 2.3.1.86), encoded by VVMO6_00735 or VVMO6_01944 or VVMO6_03827.
- CO(2) + 3-Oxostearoyl-[acp] + holo-[acyl-carrier protein] ⇌ carboxyacetyl-[acyl-carrier protein] + palmitoyl-[acyl-carrier protein] in the intracellular. R07762 (EC 2.3.1.179, 2.3.1.199, 2.3.1.41), encoded by VVMO6_01940 or VVMO6_02161 or VVMO6_00870 or VVMO6_02158.
- acetyl-[acyl-carrier protein] + carboxyacetyl-[acyl-carrier protein] ⇌ acetoacetyl-[acyl-carrier protein] + CO(2) + holo-[acyl-carrier protein] in the intracellular. Acyl-[acyl-carrier-protein]:malonyl-[acyl-carrier-protein] C-acyltransferase (decarboxylating) (EC 2.3.1.179, 2.3.1.180, 2.3.1.41, 2.3.1.85, 2.3.1.86), encoded by VVMO6_00735 or VVMO6_01944 or VVMO6_03827 or VVMO6_00870 or VVMO6_02158 or VVMO6_01940 or VVMO6_02161.
- CO(2) + 3-oxopalmitoyl-[acyl-carrier protein] + holo-[acyl-carrier protein] ⇌ carboxyacetyl-[acyl-carrier protein] + myristoyl-[acyl-carrier protein] in the intracellular. Tetradecanoyl-[acyl-carrier protein]:malonyl-[acyl-carrier-protein] C-acyltransferase (decarboxylating) (EC 2.3.1.179, 2.3.1.180, 2.3.1.41, 2.3.1.85, 2.3.1.86), encoded by VVMO6_01940 or VVMO6_02161 or VVMO6_00870 or VVMO6_02158.
- CO(2) + 3-Oxotetradecanoyl-[acp] + holo-[acyl-carrier protein] ⇌ carboxyacetyl-[acyl-carrier protein] + a dodecanoyl-[acp] in the intracellular. dodecanoyl-[acyl-carrier-protein]:malonyl-[acyl-carrier-protein] C-acyltransferase (decarboxylating) (EC 2.3.1.179, 2.3.1.180, 2.3.1.41, 2.3.1.85, 2.3.1.86), encoded by VVMO6_01940 or VVMO6_02161 or VVMO6_00870 or VVMO6_02158.
- H2O + a dodecanoyl-[acp] ⇌ H(+) + laurate + holo-[acyl-carrier protein] in the intracellular. Dodecanoyl-[acyl-carrier-protein] hydrolase (EC 3.1.2.14, 3.1.2.21), no gene assigned.
- CO(2) + 3-Oxododecanoyl-[acp] + holo-[acyl-carrier protein] ⇌ decanoyl-[acyl-carrier protein] + carboxyacetyl-[acyl-carrier protein] in the intracellular. Decanoyl-[acyl-carrier protein]:malonyl-[acyl-carrier-protein] C-acyltransferase (decarboxylating) (EC 2.3.1.179, 2.3.1.180, 2.3.1.41, 2.3.1.85, 2.3.1.86), encoded by VVMO6_01940 or VVMO6_02161 or VVMO6_00870 or VVMO6_02158.
- CO(2) + 3-Oxodecanoyl-[acp] + holo-[acyl-carrier protein] ⇌ carboxyacetyl-[acyl-carrier protein] + octanoyl-[acyl-carrier protein] in the intracellular. Octanoyl-[acyl-carrier protein]:malonyl-[acyl-carrier-protein] C-acyltransferase (decarboxylating) (EC 2.3.1.179, 2.3.1.180, 2.3.1.41, 2.3.1.85, 2.3.1.86), encoded by VVMO6_01940 or VVMO6_02161 or VVMO6_00870 or VVMO6_02158.
- CO(2) + 3-Oxooctanoyl-[acp] + holo-[acyl-carrier protein] ⇌ carboxyacetyl-[acyl-carrier protein] + Hexanoyl-[acp] in the intracellular. hexanoyl-[acyl-carrier protein]:malonyl-[acyl-carrier-protein] C-acyltransferase (decarboxylating) (EC 2.3.1.179, 2.3.1.180, 2.3.1.41, 2.3.1.85, 2.3.1.86), encoded by VVMO6_01940 or VVMO6_02161 or VVMO6_00870 or VVMO6_02158.
- CO(2) + 3-Oxohexanoyl-[acp] + holo-[acyl-carrier protein] ⇌ carboxyacetyl-[acyl-carrier protein] + Butyryl-[acp] in the intracellular. butyryl-[acyl-carrier protein]:malonyl-[acyl-carrier-protein] C-acyltransferase (decarboxylating) (EC 2.3.1.179, 2.3.1.180, 2.3.1.41, 2.3.1.85, 2.3.1.86), encoded by VVMO6_01940 or VVMO6_02161 or VVMO6_00870 or VVMO6_02158.
- CoA + carboxyacetyl-[acyl-carrier protein] ⇌ malonyl-CoA(5-) + holo-[acyl-carrier protein] in the intracellular. Malonyl-CoA:[acyl-carrier-protein] S-malonyltransferase (EC 2.3.1.0, 2.3.1.39, 2.3.1.85, 2.3.1.86), encoded by VVMO6_01943.
- H(+) + malonyl-CoA(5-) + ADP + phosphate ⇌ acetyl-CoA(4-) + ATP + bicarbonate in the intracellular. Acetyl-CoA:carbon-dioxide ligase (ADP-forming) (EC 6.4.1.2), encoded by VVMO6_00184 or VVMO6_00185 or VVMO6_00762 or VVMO6_00875 or VVMO6_04537.
- diphosphate(3-) + AMP + palmitoyl-CoA ⇌ palmitate + CoA + ATP in the intracellular. Palmitate:CoA ligase (AMP-forming) (EC 6.2.1.12, 6.2.1.3), encoded by VVMO6_02173 or VVMO6_02644 or MetaCyc_GJJH_4514_MONOMER.
- Oleoyl-[acyl-carrier protein] + 2 H2O + an oxidized electron acceptor ⇌ Octadecanoyl-[acyl-carrier protein] + AH2 + dioxygen in the intracellular. Acyl-[acyl-carrier-protein],hydrogen-donor:oxygen oxidoreductase (EC 1.14.19.2), encoded by VVMO6_03518.